Chloroalkane and chloroalkene degradation in an organism or community that the file does not name
Subsystem of 1496.5622.PATRIC.KEGGprot.bhi (csbl/cdifficile_diet_interactions), a genome-scale metabolic model of an organism or community that the file does not name. It holds 7 reactions and 11 genes.
The model file names no subsystems; reactions are grouped by the subsystem or pathway that their identifiers have in BiGG, VMH, KEGG or MetaCyc, so a group may be only a fragment of its pathway.
The model names genes by KEGG entries, such as ceu:A7L45_06260. These are probably homologs, not this organism's own genes.

- Ethyne + H2O + ATP + H+ + Reducedferredoxin ⇌ Ethylene + ADP + Phosphate + Oxidizedferredoxin in the cytosol. Reduced Ferredoxin:Acetylene Oxidoreductase (Atp-Hydrolysing) (EC 1.18.6.1), encoded by ceu:A7L45_06260 or mzi:HWN40_01995 or roc:HF520_04235 or ava:Ava_4029.
- cis-3-Chloro-2-propene-1-ol + NAD ⇌ cis-3-Chloroallyl aldehyde + NADH + H+ in the cytosol. cis-3-Chloro-2-propene-1-ol:NAD+ oxidoreductase (EC 1.1.1.1), encoded by pfu:PF0075 or pdc:CDIF630_03250 or toc:Toce_0214 or cdf:CD630_03340 or pdc:CDIF630_03291.
- H2O + cis-3-Chloroallyl aldehyde → cis-3-Chloroacrylic acid + 3 H+ in the cytosol. rxn06890 (EC 1.2.1.3), encoded by cdc:CD196_2070.
- PCE + H+ ⇌ TCE + Cl- in the cytosol. rxn03790 (EC 1.97.1.8), encoded by shal:SHALO_1495.
- TCE + H+ ⇌ cis-1,2-Dichloroethene + Cl- in the cytosol. rxn03792 (EC 1.97.1.8), encoded by shal:SHALO_1495.
- H+ + TCE ⇌ trans-1,2-Dichloroethene + Cl- in the cytosol. rxn03791 (EC 1.97.1.8), encoded by shal:SHALO_1495.
- 2-Chloroethanal + H2O + NAD ⇌ Chloroacetic acid + NADH + 2 H+ in the cytosol. Chloroacetaldehyde:NAD+ oxidoreductase (EC 1.2.1.-, 1.2.1.3), encoded by cdc:CD196_2070.

Genes: ceu:A7L45_06260, mzi:HWN40_01995, roc:HF520_04235, ava:Ava_4029, pfu:PF0075, pdc:CDIF630_03250, toc:Toce_0214, cdf:CD630_03340, pdc:CDIF630_03291, shal:SHALO_1495, cdc:CD196_2070